One subsystem of Gut microbiome atlas model msp_0391, a genome-scale metabolic model of Oscillibacter sp. CAG:155 (metagenomic species pangenome msp_0391): 16 reactions.
The model file names no subsystems; reactions are grouped by the subsystem or pathway that their identifiers have in BiGG, VMH, KEGG or MetaCyc, so a group may be only a fragment of its pathway.

reaction | equation | compartment | EC | gene rule | PMID
(R)-Mevalonate:NAD+ oxidoreductase (CoA-acetylating) | 2 NAD + CoA + Mevalonic acid ⇌ 2 NADH + 2 H+ + HMG-CoA | cytosol | 1.1.1.88 | - | -
ATP:(R)-5-phosphomevalonate phosphotransferase | ATP + 5-phosphomevalonate ⇌ ADP + 5-diphosphomevalonate | cytosol | 2.7.4.2 | - | -
ATP:(R)-5-diphosphomevalonate carboxy-lyase (dehydrating) | ATP + 5-diphosphomevalonate → ADP + Phosphate + CO2 + Isopentenyldiphosphate | cytosol | 4.1.1.33 | - | -
Isopentenyl-diphosphate delta3-delta2-isomerase | Isopentenyldiphosphate ⇌ DMAPP | cytosol | 5.3.3.2 | - | -
Dimethylallyl-diphosphate:isopentenyl-diphosphate | Isopentenyldiphosphate + DMAPP → PPi + Geranyldiphosphate | cytosol | 2.5.1.1, 2.5.1.10, 2.5.1.29 | - | -
Geranyl-diphosphate:isopentenyl-diphosphate geranyltrans-transferase | Isopentenyldiphosphate + Geranyldiphosphate → PPi + Farnesyldiphosphate | cytosol | 2.5.1.1, 2.5.1.10, 2.5.1.29 | - | -
trans,trans-Farnesyl-diphosphate:isopentenyl-diphosphate | Isopentenyldiphosphate + Farnesyldiphosphate → PPi + Geranylgeranyl diphosphate | cytosol | 2.5.1.29 | - | -
decaprenyl synthase | 7 Isopentenyldiphosphate + Farnesyldiphosphate → 7 PPi + all trans Decaprenyl diphosphate | cytosol | 2.5.1.91 | - | -
di-trans,poly-cis-Decaprenyl-diphosphate:isopentenyl-diphosphate | 7 Isopentenyldiphosphate + trans,trans,cis-Geranylgeranyl diphosphate → 7 PPi + Bactoprenyl diphosphate | cytosol | 2.5.1.31 | - | -
CTP: 2-C-Methyl-D-erythritol 4-phosphate cytidylyltransferase | CTP + 2-C-methyl-D-erythritol4-phosphate ⇌ PPi + 4--cytidine5-diphospho-2-C-methyl-D-erythritol | cytosol | 2.7.7.60 | - | -
ATP: 4-(Cytidine 5'-diphospho)-2-C-methyl-D-erythritol | ATP + 4--cytidine5-diphospho-2-C-methyl-D-erythritol ⇌ ADP + 2-phospho-4--cytidine5-diphospho-2-C-methyl-D-erythritol | cytosol | 2.7.1.148 | - | -
2-Phospho-4-(cytidine 5'-diphospho)-2-C-methyl-D-erythritol | CMP + 2-C-methyl-D-erythritol2-4-cyclodiphosphate → 2-phospho-4--cytidine5-diphospho-2-C-methyl-D-erythritol | cytosol | 4.6.1.12 | - | -
1-Deoxy-D-xylulose-5-phosphate isomeroreductase | NADP + 2-C-methyl-D-erythritol4-phosphate ⇌ NADPH + H+ + 1-deoxy-D-xylulose5-phosphate | cytosol | 1.1.1.267 | - | -
(E)-4-hydroxy-3-methylbut-2-en-1-yl-diphosphate:oxidized ferredoxinoxidoreductase (hydrating) | 2-C-methyl-D-erythritol2-4-cyclodiphosphate + 2 Reducedferredoxin ⇌ H2O + 1-Hydroxy-2-methyl-2-butenyl 4-diphosphate + 2 Oxidizedferredoxin | cytosol | 1.17.7.1 | - | -
isopentenyl-diphosphate:NAD(P)+ oxidoreductase | NADPH + H+ + 1-Hydroxy-2-methyl-2-butenyl 4-diphosphate → H2O + NADP + Isopentenyldiphosphate | cytosol | 1.17.1.2 | - | -
1-hydroxy-2-methyl-2-(E)-butenyl 4-diphosphate reductase (dmpp) | NADH + H+ + 1-Hydroxy-2-methyl-2-butenyl 4-diphosphate → H2O + NAD + DMAPP | cytosol | 1.17.1.2 | - | -

Subsystem: Terpenoid backbone biosynthesis